AGORA 1.03 Slackia piriformis YIT 12062: Terpenoid backbone biosynthesis
Organism: Slackia piriformis YIT 12062
13 reactions and 8 genes.

reaction | equation | compartment | EC | gene rule | PMID
1-deoxy-D-xylulose 5-phosphate synthase | Glyceraldehyde 3-phosphate + H+ + pyruvate → CO2 + 1-deoxy-D-xylulose 5-phosphate | cytosol | 2.2.1.7 | 742818.3.peg.1229 | -
1-deoxy-D-xylulose reductoisomerase, reversible | 1-deoxy-D-xylulose 5-phosphate + H+ + NADPH ⇌ 2-C-methyl-D-erythritol 4-phosphate + NADP+ | cytosol | - | g.27488.CDS.1773 | -
2-C-methyl-D-erythritol 4-phosphate cytidylyltransferase | 2-C-methyl-D-erythritol 4-phosphate + CTP + H+ → 4-(cytidine 5-diphospho)-2-C-methyl-D-erythritol + Diphosphate | cytosol | 2.7.7.60 | g.27488.CDS.456 or g.27488.CDS.423 | -
4-(cytidine 5-diphospho)-2-C-methyl-D-erythritol kinase | 4-(cytidine 5-diphospho)-2-C-methyl-D-erythritol + ATP → 2-phospho-4-(cytidine 5-diphospho)-2-C-methyl-D-erythritol + ADP + H+ | cytosol | 2.7.1.148 | g.27488.CDS.1014 | -
2-C-methyl-D-erythritol 2,4-cyclodiphosphate synthase | 2-phospho-4-(cytidine 5-diphospho)-2-C-methyl-D-erythritol → 2-C-methyl-D-erythritol 2,4-cyclodiphosphate + CMP | cytosol | 4.6.1.12 | g.27488.CDS.751 | -
2C-methyl-D-erythritol 2,4 cyclodiphosphate dehydratase | 2-C-methyl-D-erythritol 2,4-cyclodiphosphate + NADH → 1-hydroxy-2-methyl-2-(E)-butenyl 4-diphosphate + H2O + NAD+ | cytosol | - | g.27488.CDS.749 | -
1-hydroxy-2-methyl-2-(E)-butenyl 4-diphosphate reductase (dmpp) | 1-hydroxy-2-methyl-2-(E)-butenyl 4-diphosphate + H+ + NADH → Dimethylallyl diphosphate + H2O + NAD+ | cytosol | 1.17.1.2 | g.27488.CDS.940 | -
4-hydroxy-3-methylbut-2-enyl diphosphate reductase (NADP), reversible | 1-hydroxy-2-methyl-2-(E)-butenyl 4-diphosphate + H+ + NADPH ⇌ Dimethylallyl diphosphate + H2O + NADP+ | cytosol | - | g.27488.CDS.940 | -
1-hydroxy-2-methyl-2-(E)-butenyl 4-diphosphate reductase (ipdp) | 1-hydroxy-2-methyl-2-(E)-butenyl 4-diphosphate + H+ + NADH → H2O + Isopentenyl diphosphate + NAD+ | cytosol | 1.17.1.2 | g.27488.CDS.940 | -
all-trans-Heptaprenyltransferase | all-trans-Heptaprenyl diphosphate + Isopentenyl diphosphate → all-trans-Octaprenyl diphosphate + Diphosphate | cytosol | - | unknown gene | -
trans-hexaprenyltranstransferase | all-trans-Hexaprenyl diphosphate + Isopentenyl diphosphate → all-trans-Heptaprenyl diphosphate + Diphosphate | cytosol | 2.5.1.- | unknown gene | -
Hexaprenyl-pyrophosphate-synthase | Farnesyl diphosphate + 3 Isopentenyl diphosphate → all-trans-Hexaprenyl diphosphate + 3 Diphosphate | cytosol | - | unknown gene | -
isopentenyl-diphosphateNAD(P)+ oxidoreductase | 1-hydroxy-2-methyl-2-(E)-butenyl 4-diphosphate + H+ + NADPH → H2O + Isopentenyl diphosphate + NADP+ | cytosol | - | g.27488.CDS.940 | -

Genes: g.27488.CDS.1014, g.27488.CDS.940, g.27488.CDS.1773, 742818.3.peg.1229, g.27488.CDS.749, g.27488.CDS.751, g.27488.CDS.456, g.27488.CDS.423